A KEGG organism pathway
Organism: Acinetobacter sp. ASP199 (Prokaryotes > Bacteria > other Gammaproteobacteria > Acinetobacter)
The steps and any description are KEGG's general ones. This genome's genes are matched to them by orthology.
Only part of this genome's gene assignments is listed here.

[Reactions]
- Iminoaspartate => Quinolinate. Quinolinate + 2 H2O + Orthophosphate <=> Iminoaspartate + Glycerone phosphate (R04292, EC 2.5.1.72). Catalysed by quinolinate synthase: nadA (IHE35_11680).
- Nicotinate D-ribonucleotide <=> Nicotinate. Nicotinate D-ribonucleotide + Diphosphate + ADP + Orthophosphate <=> Nicotinate + 5-Phospho-alpha-D-ribose 1-diphosphate + ATP + H2O + H+ (R01724, EC 6.3.4.21). Catalysed by nicotinate phosphoribosyltransferase: pncB (IHE35_00365).
- Deamino-NAD+ => Nicotinate D-ribonucleotide. Deamino-NAD+ + H2O <=> AMP + Nicotinate D-ribonucleotide (R03004, EC 3.6.1.22, 3.6.1.9). Catalysed by NAD+ diphosphatase: nudC (IHE35_04420); nucleoside triphosphate diphosphatase: mazG (IHE35_02475).
- NAD+ => Nicotinamide D-ribonucleotide. NAD+ + H2O <=> AMP + Nicotinamide D-ribonucleotide (R00103, EC 3.6.1.22, 3.6.1.9). Catalysed by NAD+ diphosphatase: nudC; nucleoside triphosphate diphosphatase: mazG.

Name of this pathway: Nicotinate and nicotinamide metabolism - Acinetobacter sp. ASP199
KEGG pathway acaq00760
Class: Metabolism > Metabolism of cofactors and vitamins
